Mycolic Acid Biosynthesis in Mycobacterium tuberculosis H37Rv
Subsystem of iEK1008 (mtefagh/sparseQFCA.jl), a genome-scale metabolic model of Mycobacterium tuberculosis H37Rv. It holds 5 reactions and 10 genes.
The model file names no subsystems; reactions are grouped by the subsystem or pathway that their identifiers have in BiGG, VMH, KEGG or MetaCyc, so a group may be only a fragment of its pathway.

reaction | equation | compartment | EC | gene rule | PMID
FAMPL1: Fatty Acid Ligase AMP (mycolic acid) | 2 S-Adenosyl-L-methionine + Carboxy hexacosanoyl-CoA + 30 H+ + Hexacosanoate n C260 C26H51O2 + 56.9008 Indole + 12 Malonyl-[acyl-carrier protein] + 24 Nicotinamide adenine dinucleotide phosphate - reduced + 56.9008 L-Serine → 12 ACP + 2 S-Adenosyl-L-homocysteine + 13 CO2 + Coenzyme A + 67.9008 H2O + Mycolate (2 cyclopropanated rings) + 24 Nicotinamide adenine dinucleotide phosphate + 56.9008 L-Tryptophan | compartment | - | fadD32 and pcaA and mmaA2 and pks13 and fabG1 and kasA and kasB and trpB and trpA | -
MYCSacp56 | 42 H+ + Hexacosanoate n C260 C26H51O2 + 15 Malonyl-[acyl-carrier protein] + 30 Nicotinamide adenine dinucleotide phosphate - reduced → 14 ACP + 15 CO2 + 16 H2O + Methoxy meroacid ACP + 30 Nicotinamide adenine dinucleotide phosphate | compartment | - | fabG1 and kasA and kasB | -
FAMPL2 | 2 S-Adenosyl-L-methionine + Carboxy hexacosanoyl-CoA + 2 H2O + 1.13687e-13 Indole + Methoxy meroacid ACP + 1.13687e-13 L-Serine → ACP + 2 S-Adenosyl-L-homocysteine + CO2 + Coenzyme A + 3 H+ + Methoxy mycolate (2 cyclopropanated rings) + 1.13687e-13 L-Tryptophan | compartment | - | fadD32 and pcaA and mmaA2 and pks13 and trpB and trpA | -
FAMPL3 | 2 S-Adenosyl-L-methionine + Carboxy hexacosanoyl-CoA + 2 H2O + 2.55795e-13 Indole + Keto meroacid ACP + 2.55795e-13 L-Serine → ACP + 2 S-Adenosyl-L-homocysteine + CO2 + Coenzyme A + 3 H+ + Keto mycolate (2 cyclopropanated rings) + 2.55795e-13 L-Tryptophan | compartment | - | fadD32 and pcaA and mmaA2 and pks13 and trpB and trpA | -
FAMPL5: Fatty Acid Ligase AMP (mycolic acid) | 2 S-Adenosyl-L-methionine + Carboxy hexacosanoyl-CoA + 3 H2O + Keto meroacid ACP → ACP + 2 S-Adenosyl-L-homocysteine + CO2 + Coenzyme A + 3 H+ + Keto mycolate (1 cyclopropanated rings) | compartment | - | fadD32 and mmaA2 and mmaA1 and pks13 | -

Genes: fadD32, pcaA, mmaA2, pks13, fabG1, kasA, kasB, trpB, trpA, mmaA1